One subsystem of AGORA2 Escherichia coli KTE147, a genome-scale metabolic model of Escherichia coli KTE147, version 2.01: 20 reactions and 16 genes.

reaction | equation | compartment | EC | gene rule | PMID
1-deoxy-D-xylulose 5-phosphate synthase | Glyceraldehyde 3-phosphate + H+ + Pyruvate → CO2 + 1-deoxy-D-xylulose 5-phosphate | cytosol | 4.1.3.37 | 1182726.3.3752.peg | -
1-deoxy-D-xylulose reductoisomerase, reversible | 1-deoxy-D-xylulose 5-phosphate + H+ + NADPH ⇌ 2-C-methyl-D-erythritol 4-phosphate + NADP+ | cytosol | 1.1.1.267 | A313_RS06195 or WP_000811923.1 | -
2-C-methyl-D-erythritol 4-phosphate cytidylyltransferase | 2-C-methyl-D-erythritol 4-phosphate + CTP + H+ → 4-(cytidine 5-diphospho)-2-C-methyl-D-erythritol + Diphosphate | cytosol | 2.7.7.60 | A313_RS15585 or WP_000246138.1 | -
4-(cytidine 5-diphospho)-2-C-methyl-D-erythritol kinase | 4-(cytidine 5-diphospho)-2-C-methyl-D-erythritol + ATP → 2-phospho-4-(cytidine 5-diphospho)-2-C-methyl-D-erythritol + ADP + H+ | cytosol | 2.7.1.148 | A313_RS01140 | -
2-C-methyl-D-erythritol 2,4-cyclodiphosphate synthase | 2-phospho-4-(cytidine 5-diphospho)-2-C-methyl-D-erythritol → 2-C-methyl-D-erythritol 2,4-cyclodiphosphate + CMP | cytosol | 4.6.1.12 | WP_001219242.1 or A313_RS15590 | -
2C-methyl-D-erythritol 2,4 cyclodiphosphate dehydratase | 2-C-methyl-D-erythritol 2,4-cyclodiphosphate + NADH → 1-hydroxy-2-methyl-2-(E)-butenyl 4-diphosphate + H2O + NAD+ | cytosol | 1.17.7.1 | A313_RS16575 | -
1-hydroxy-2-methyl-2-(E)-butenyl 4-diphosphate reductase (dmpp) | 1-hydroxy-2-methyl-2-(E)-butenyl 4-diphosphate + H+ + NADH → Dimethylallyl diphosphate + H2O + NAD+ | cytosol | 1.17.1.2 | A313_RS06905 or WP_001166395.1 | -
Dimethylallyl-diphosphate:aspulvinone-E dimethylallyltransferase | Aspulvinone E + 2 Dimethylallyl diphosphate ⇌ Aspulvinone H + 2 Diphosphate | cytosol | - | A313_RS09015 | -
4-hydroxy-3-methylbut-2-enyl diphosphate reductase (NADP), reversible | 1-hydroxy-2-methyl-2-(E)-butenyl 4-diphosphate + H+ + NADPH ⇌ Dimethylallyl diphosphate + H2O + NADP+ | cytosol | 1.17.1.2 | WP_001166395.1 or A313_RS06905 | -
dimethylallyl-diphosphate:leachianone-G 2-dimethylallyltransferase | Dimethylallyl diphosphate + Leachianone G ⇌ Diphosphate + Sophoraflavanone G | cytosol | - | A313_RS08390 | -
dimethylallyl-diphosphate:naringenin 8-dimethylallyltransferase | Dimethylallyl diphosphate + Naringenin ⇌ Flavaprenin + Diphosphate | cytosol | - | A313_RS09585 | -
1-hydroxy-2-methyl-2-(E)-butenyl 4-diphosphate reductase (ipdp) | 1-hydroxy-2-methyl-2-(E)-butenyl 4-diphosphate + H+ + NADH → H2O + Isopentenyl diphosphate + NAD+ | cytosol | 1.17.1.2 | A313_RS06905 or WP_001166395.1 | -
geranylgeranyltranstransferase | 2-trans,6-trans,10-trans-geranylgeranyl diphosphate(3-) + Isopentenyl diphosphate → all-trans-Pentaprenyl diphosphate + Diphosphate | cytosol | 2.5.1.81 | A313_RS13290 | -
trans-pentaprenyltranstransferase | Isopentenyl diphosphate + all-trans-Pentaprenyl diphosphate → all-trans-Hexaprenyl diphosphate + Diphosphate | cytosol | 2.5.1.90 | A313_RS13290 | -
trans-hexaprenyltranstransferase | all-trans-Hexaprenyl diphosphate + Isopentenyl diphosphate → all-trans-Heptaprenyl diphosphate + Diphosphate | cytosol | 2.5.1.30 | A313_RS13290 | -
all-trans-Heptaprenyltransferase | all-trans-Heptaprenyl diphosphate + Isopentenyl diphosphate → all-trans-Octaprenyl diphosphate + Diphosphate | cytosol | 2.5.1.90 | A313_RS13290 | -
prenyl transferase | Farnesyl diphosphate + 4 Isopentenyl diphosphate → all-trans-Heptaprenyl diphosphate + 4 Diphosphate | cytosol | 2.5.1.30 | - | -
isopentenyl-diphosphateNAD(P)+ oxidoreductase | 1-hydroxy-2-methyl-2-(E)-butenyl 4-diphosphate + H+ + NADPH → H2O + Isopentenyl diphosphate + NADP+ | cytosol | 1.17.1.2 | A313_RS06905 or WP_001166395.1 | -
S-prenyl-L-cysteine:oxygen oxidoreductase | H2O + O2 + Prenyl-L-cysteine → L-cysteine + Hydrogen peroxide + Prenal | cytosol | - | WP_001305659.1 | -
solanesyl-diphosphate:4-hydroxybenzoate nonaprenyltransferase | 4-hydroxybenzoate + all-trans-Nonaprenyl diphosphate; solanesyl diphosphate ⇌ Nonaprenyl-4-hydroxybenzoate + Diphosphate | cytosol | - | A313_RS09015 | -

Genes: A313_RS01140, A313_RS09015, A313_RS06905, WP_001166395.1, A313_RS06195, WP_000811923.1, 1182726.3.3752.peg, A313_RS13290, A313_RS08390, A313_RS16575, WP_001219242.1, A313_RS15590, A313_RS15585, WP_000246138.1, A313_RS09585, WP_001305659.1

Subsystem: Terpenoid backbone biosynthesis